# Methane metabolism - Klebsiella sp. PCX
KEGG pathway klx00680
Organism: Klebsiella sp. PCX (Prokaryotes > Bacteria > Enterobacteria > Klebsiella)
Projected from a reference pathway through KEGG orthologs, so not all of it need apply to this organism.
Only part of this genome's gene assignments is listed here.
Class: Metabolism > Energy metabolism

Methane is metabolized principally by methanotrophs and methanogens in the global carbon cycle. Methanotrophs consume methane as the only source of carbon, while methanogens produce methane as a metabolic byproduct. Methylotrophs, which are microorganisms that can obtain energy for growth by oxidizing one-carbon compounds, such as methanol and methane, are situated between methanotrophs and methanogens. Methanogens can obtain energy for growth by converting a limited number of substrates to methane under anaerobic conditions. Three types of methanogenic pathways are known: CO2 to methane, methanol to methane, and acetate to methane. Methanogens use 2-mercaptoethanesulfonate (CoM; coenzyme M) as the terminal methyl carrier in methanogenesis and have four enzymes for CoM biosynthesis. Coenzyme B-Coenzyme M heterodisulfide reductase (Hdr), requiring for the final reaction steps of methanogenic pathway, is divided into two types: cytoplasmic HdrABC in most methanogens and membrane-bound HdrED in Methanosarcina species. In methanotrophs and methyltrophs methane is oxidized to form formaldehyde, which is at the diverging point for further oxidation to CO2 for energy source and assimilation for biosynthesis. There are three pathways that convert formaldehyde to C2 or C3 compounds: serine pathway, ribulose monophosphate pathway, and xylulose monophosphate pathway. The first two pathways are found in prokaryotes and the third is found in yeast. As a special case of methylotrophs, various amines can be used as carbon sources in trimethylamine metabolism.

Serine biosynthesis, glycerate-3P => serine (module M00020, partly present):
Step 1: 3-Phospho-D-glycerate => 3-Phosphonooxypyruvate. Reaction R01513.
Step 2: 3-Phosphonooxypyruvate => O-Phospho-L-serine. O-Phospho-L-serine + 2-Oxoglutarate <=> 3-Phosphonooxypyruvate + L-Glutamate (R04173, EC 2.6.1.52). Catalysed by phosphoserine aminotransferase: serC (GQR96_08365).
Step 3: O-Phospho-L-serine => L-Serine. O-Phospho-L-serine + H2O <=> L-Serine + Orthophosphate (R00582, EC 3.1.3.3). Catalysed by phosphoserine phosphatase: serB (GQR96_03395).

Further reactions:
* 2-Phospho-D-glycerate <=> Phosphoenolpyruvate. 2-Phospho-D-glycerate <=> Phosphoenolpyruvate + H2O (R00658, EC 4.2.1.11). Catalysed by enolase 1/2/3: eno (GQR96_19470).
* Phosphoenolpyruvate => Oxaloacetate. Orthophosphate + Oxaloacetate <=> H2O + Phosphoenolpyruvate + CO2 (R00345, EC 4.1.1.31). Catalysed by phosphoenolpyruvate carboxylase: ppc (GQR96_00495).
* Oxaloacetate => (S)-Malate. (S)-Malate + NAD+ <=> Oxaloacetate + NADH + H+ (R00342, EC 1.1.1.37). Catalysed by malate dehydrogenase: mdh (GQR96_22295).
* Acetate <=> Acetyl phosphate. ATP + Acetate <=> ADP + Acetyl phosphate (R00315, EC 2.7.2.1). Catalysed by acetate kinase: ackA (GQR96_17415).
* Acetyl phosphate <=> Acetyl-CoA. Acetyl-CoA + Orthophosphate <=> CoA + Acetyl phosphate (R00230, EC 2.3.1.8). Catalysed by phosphate acetyltransferase: pta (GQR96_17420).
* Acetate <=> Acetyl-CoA. ATP + Acetate + CoA <=> AMP + Diphosphate + Acetyl-CoA (R00235, EC 6.2.1.1). Catalysed by acetyl-CoA synthetase: acs (GQR96_01610).
* (2R)-3-Sulfolactate => 3-Sulfopyruvate. (2R)-3-Sulfolactate + NAD+ <=> 3-Sulfopyruvate + NADH + H+ (R07136, EC 1.1.1.37). Catalysed by malate dehydrogenase: mdh.
* Glycerone phosphate <=> D-Fructose 1,6-bisphosphate. D-Fructose 1,6-bisphosphate <=> Glycerone phosphate + D-Glyceraldehyde 3-phosphate (R01068, EC 4.1.2.13). Catalysed by fructose-bisphosphate aldolase, class I: fbaB (GQR96_16675).
* D-Fructose 1,6-bisphosphate => D-Fructose 6-phosphate. D-Fructose 1,6-bisphosphate + H2O <=> D-Fructose 6-phosphate + Orthophosphate (R00762, EC 3.1.3.11). Catalysed by fructose-1,6-bisphosphatase II: glpX (GQR96_24100); fructose-1,6-bisphosphatase I: fbp (GQR96_02315).
* D-Fructose 6-phosphate => D-Fructose 1,6-bisphosphate. ATP + D-Fructose 6-phosphate <=> ADP + D-Fructose 1,6-bisphosphate (R00756, EC 2.7.1.11). Catalysed by 6-phosphofructokinase 2: pfkB (GQR96_14520).
* 2-Phospho-D-glycerate <=> 3-Phospho-D-glycerate (R01518, EC 5.4.2.11, 5.4.2.12). Catalysed by 2,3-bisphosphoglycerate-dependent phosphoglycerate mutase: gpmA (GQR96_07490); 2,3-bisphosphoglycerate-independent phosphoglycerate mutase: gpmM (GQR96_23910); 2,3-bisphosphoglycerate-dependent phosphoglycerate mutase: gpmB (GQR96_03430).
* Formate => CO2. Formate + NAD+ <=> H+ + CO2 + NADH (R00519, EC 1.17.1.9). Catalysed by formate dehydrogenase major subunit: fdnG (GQR96_00225); formate dehydrogenase iron-sulfur subunit: fdxH (GQR96_00220); formate dehydrogenase subunit gamma: fdoI (GQR96_00215).
* CO2 => Formate. CO2 + Hydrogen <=> Formate (R12754, EC 1.17.98.5). Catalysed by formate dehydrogenase (hydrogenase) / hydrogen-dependent carbon dioxide reductase: fdhF (GQR96_01630), fdhF (GQR96_14020).
* S-Formylglutathione => Formate. S-Formylglutathione + H2O <=> Formate + Glutathione (R00527, EC 3.1.2.12). Catalysed by S-formylglutathione hydrolase: fghA (GQR96_16905).
